One subsystem of B_longum_NCC2705 (cumbof/muODE), a genome-scale metabolic model of an organism or community that the file does not name: 3 reactions and 3 genes.

reaction | equation | compartment | EC | gene rule | PMID
acetyl-CoA:phosphate acetyltransferase | Phosphate + Acetyl-CoA <-> CoA + Acetylphosphate | cytosol | 2.3.1.8 | NC_004307_2_661 | -
ATP:acetate phosphotransferase | ATP + Acetate <-> ADP + Acetylphosphate | cytosol | 2.7.2.1 | NC_004307_2_662 or NC_004307_2_801 | -
ATP:propanoate phosphotransferase | ATP + Propionate <-> ADP + Propionyl phosphate | cytosol | 2.7.2.15, 2.7.2.1 | NC_004307_2_662 or NC_004307_2_801 | -

Subsystem: L-lysine fermentation to acetate and butanoate